Cardiolipin Biosynthesis CL(a-13:0/a-13:0/14:0/i-20:0) (SMP0348278)

Organism: Homo sapiens
Category: Metabolite Pathway / Metabolic

Reactions among these elements
1. Dihydroxyacetone phosphate + NADH => Glycerol 3-phosphate + NAD; catalysed by Glycerol-3-phosphate dehydrogenase [NAD(+)], cytoplasmic (GPD1)
2. Anteisotridecanoyl-CoA + Glycerol 3-phosphate => Coenzyme A + LysoPA(a-13:0/0:0); catalysed by Glycerol-3-phosphate acyltransferase (GPAM)
3. LysoPA(a-13:0/0:0) + Anteisotridecanoyl-CoA => PA(a-13:0/a-13:0) + Coenzyme A; catalysed by 1-Acyl-sn-glycerol-3-phosphate acyltransferase epsilon (AGPAT5)
4. Cytidine triphosphate + PA(a-13:0/a-13:0) => Pyrophosphate + CDP-DG(a-13:0/a-13:0); catalysed by Phosphatidate cytidylyltransferase 2 (CDS2)
5. CDP-DG(a-13:0/a-13:0) + Glycerol 3-phosphate => PGP(a-13:0/a-13:0) + Cytidine monophosphate; catalysed by CDP-diacylglycerol--glycerol-3-phosphate 3-phosphatidyltransferase, mitochondrial (PGS1)

Proteins
Glycerol-3-phosphate dehydrogenase [NAD(+)], cytoplasmic (GPD1, P21695); 1-Acyl-sn-glycerol-3-phosphate acyltransferase epsilon (AGPAT5, Q9NUQ2); Phosphatidate cytidylyltransferase 2 (CDS2, O95674); CDP-diacylglycerol--glycerol-3-phosphate 3-phosphatidyltransferase, mitochondrial (PGS1, Q32NB8); Phosphatidylglycerophosphatase and protein-tyrosine phosphatase 1 (PTPMT1, Q8WUK0); Cardiolipin synthase (CRLS1, Q9UJA2); Glycerol-3-phosphate acyltransferase

Genes in the diagram
GPAM

Metabolites
Anteisotridecanoyl-CoA; CDP-DG(a-13:0/a-13:0); Coenzyme A; Cytidine monophosphate; Cytidine triphosphate; Dihydroxyacetone phosphate; Glycerol 3-phosphate; Hydrogen Ion; LysoPA(a-13:0/0:0); NAD; NADH; PA(a-13:0/a-13:0); PG(16:0/16:0); PGP(a-13:0/a-13:0); Phosphate; Pyrophosphate; Water

Summary
Cardiolipin (CL) is an important component of the inner mitochondrial membrane where it constitutes about 20% of the total lipid composition. It is essential for the optimal function of numerous enzymes that are involved in mitochondrial energy metabolism (Wikipedia). Cardiolipin biosynthesis occurs mainly in the mitochondria, but there also exists an alternative synthesis route for CDP-diacylglycerol that takes place in the endoplasmic reticulum. This second route may supplement this pathway. All membrane-localized enzymes are coloured dark green in the image. First, dihydroxyacetone phosphate (or glycerone phosphate) from glycolysis is used by the cytosolic enzyme glycerol-3-phosphate dehydrogenase [NAD(+)] to synthesize sn-glycerol 3-phosphate. Second, the mitochondrial outer membrane enzyme glycerol-3-phosphate acyltransferase esterifies an acyl-group to the sn-1 position of sn-glycerol 3-phosphate to form 1-acyl-sn-glycerol 3-phosphate (lysophosphatidic acid or LPA). Third, the enzyme 1-acyl-sn-glycerol-3-phosphate acyltransferase converts LPA into phosphatidic acid (PA or 1,2-diacyl-sn-glycerol 3-phosphate) by esterifying an acyl-group to the sn-2 position of the glycerol backbone. PA is then transferred to the inner mitochondrial membrane to continue cardiolipin synthesis. Fourth, magnesium-dependent phosphatidate cytidylyltransferase catalyzes the conversion of PA into CDP-diacylglycerol. Fifth, CDP-diacylglycerol--glycerol-3-phosphate 3-phosphatidyltransferase synthesizes phosphatidylglycerophosphate (PGP). Sixth, phosphatidylglycerophosphatase and protein-tyrosine phosphatase dephosphorylates PGP to form phosphatidylglycerol (PG). Last, cardiolipin synthase catalyzes the synthesis of cardiolipin by transferring a phosphatidyl group from a second CDP-diacylglycerol to PG. It requires a divalent metal cation cofactor.

References
PMID 16678169, PMID 21173190, PMID 22409430, PMID 16460752, PMID 24549054, PMID 7772607, PMID 14702039, PMID 17974005